Reactions with no subsystem in Phocaeicola coprocola CAG:162 (part 1 of 2)
Subsystem of 1263040.0 (lanl/friendlyNets), a genome-scale metabolic model of Phocaeicola coprocola CAG:162. It holds 228 reactions and 153 genes.

reaction | equation | compartment | EC | gene rule | PMID
rxn05250_c0: FACOAL160(ISO) | fa6 + ATP + CoA => AMP + fa6coa + PPi | cytosol | 6.2.1.3 | CDA72831.1 or CDA70068.1 or CDA73312.1 or CDA72910.1 | -
rxn05457_c0: [Acyl-carrier-protein] acetyltransferase | Myristoyl-ACP + CoA <=> Myristoyl-CoA + ACP | cytosol | - | CDA71528.1 | -
rxn05459_c0: stearyl-ACP:[acyl-carrier-protein] transferase | Octodecanoyl-ACP + CoA + H+ <=> strcoa + ACP | cytosol | 2.3.1.3 | CDA71528.1 or CDA71216.1 | -
rxn08017_c0: acyl-[acyl-carrier-protein] synthetase  (n-C16:1) | hexadecenoate + ATP + ACP => Hexadecenoyl-ACP + PPi + AMP + 2 H+ | cytosol | 6.2.1.20 | CDA73074.1 | -
rxn08020_c0: laurate-[acyl-carrier-protein] ligase | ATP + ddca + ACP => PPi + AMP + H+ + Dodecanoyl-ACP | cytosol | 6.2.1.20 | CDA73074.1 | -
rxn08546_c0: glycerol-3-phosphate acyltransferase (C12:0) | Glycerol-3-phosphate + Dodecanoyl-ACP => 1-dodecanoyl-sn-glycerol 3-phosphate + ACP | cytosol | 2.3.1.15 | CDA73074.1 | -
rxn08015_c0: acyl-[acyl-carrier-protein] synthetase  (n-C14:1) | tetradecenoate + ATP + ACP => PPi + AMP + 2 H+ + Tetradecenoyl-ACP | cytosol | 6.2.1.20 | CDA73074.1 | -
rxn08548_c0: glycerol-3-phosphate acyltransferase (C14:1) | Tetradecenoyl-ACP + 2 H+ + Glycerol-3-phosphate => 1-tetradec-7-enoyl-sn-glycerol 3-phosphate + ACP | cytosol | 2.3.1.15 | CDA73074.1 | -
bio1: biomass | 0.00280616 Heme + 0.00280616 Siroheme + 0.00280616 Pyridoxal phosphate + 0.0250106 core oligosaccharide lipid A + 0.00280616 Ca2+ + 0.0311453 Stearoylcardiolipin (B. subtilis) + 0.00280616 Calomide + 0.00280616 Tetrahydrofolate + 0.00280616 Ubiquinone-8 + 0.00280616 Fe2+ + 0.0250106 Peptidoglycan polymer (n subunits) + 0.00280616 Menaquinone 8 + 0.00280616 Riboflavin + 0.00280616 NAD + 40.1102 ATP + 0.219088 L-Glutamate + 0.0908319 UTP + 0.00280616 FMN + 0.00280616 Spermidine + 0.00280616 CoA + 0.0311453 phosphatidylethanolamine dioctadecanoyl + 0.0311453 Phosphatidylglycerol dioctadecanoyl + 0.00280616 Sulfate + 0.427934 L-Alanine + DNA replication + 0.00280616 Mn2+ + 0.00280616 Zn2+ + 0.211073 L-Threonine + 0.00280616 10-Formyltetrahydrofolate + 0.00280616 BIOT + 0.00280616 ACP + 0.246697 L-Arginine + 0.00280616 S-Adenosyl-L-methionine + 0.0157642 TTP + Protein biosynthesis + 0.135407 GTP + 0.375389 L-Leucine + 0.00280616 GSH + 0.00280616 Co2+ + 0.00280616 Cu2+ + 0.200831 L-Aspartate + 0.184355 L-Proline + 0.0841036 CTP + 0.00280616 2-Demethylmenaquinone 8 + 0.241799 L-Isoleucine + 0.219088 L-Glutamine + 0.00280616 NADP + 0.00280616 5-Methyltetrahydrofolate + 0.50987 Glycine + 0.154519 L-Phenylalanine + RNA transcription + 0.00280616 Putrescine + 0.0162769 dCTP + 0.200831 L-Asparagine + 0.127801 L-Methionine + 0.00280616 UDP-N-acetylglucosamine + 0.0157642 dATP + 0.00280616 Cl- + 0.352233 L-Valine + 0.0250106 Bactoprenyl diphosphate + 0.120677 L-Tyrosine + 0.0472019 L-Tryptophan + 0.0162769 dGTP + 0.00280616 fe3 + 0.0761465 L-Cysteine + 0.00280616 TPP + 0.0792636 L-Histidine + 35.5403 H2O + 0.00280616 FAD + 0.179456 L-Serine + 0.00280616 K+ + 0.285438 L-Lysine + 0.00280616 Mg => 0.00280616 apo-ACP + Biomass + 0.00280616 Dimethylbenzimidazole + 40 ADP + 40 H+ + 0.4846 PPi + 39.9972 Phosphate + 0.0250106 Peptidoglycan polymer (n-1 subunits) + 0.00280616 Cobinamide | cytosol | - | - | -
rxn10199_c0: Peptidoglycan subunit synthesis | Peptidoglycan polymer (n-1 subunits) + Undecaprenyl-diphospho-N-acetylmuramoyl--N-acetylglucosamine-L-ala-D-glu-meso-2-6-diaminopimeloyl-D-ala-D-ala <=> Bactoprenyl diphosphate + Peptidoglycan polymer (n subunits) | cytosol | - | CDA73803.1 | -
rxn13783_c0: DNA replication | => DNA replication | cytosol | - | (CDA70204.1 and CDA71046.1 and CDA71405.1 and CDA69948.1 and CDA72886.1 and CDA73270.1 and CDA73546.1 and CDA73566.1 and CDA70509.1 and CDA73123.1 and CDA70781.1) or CDA70637.1 or CDA70675.1 | -
rxn10270_c0: isohexadecanoyl-Phosphatidylglycerophosphate phosphohydrolase | Diisohexadecanoylphosphatidylglycerophosphate + H2O => Diisohexadecanoylphosphatidylglycerol + Phosphate + H+ | cytosol | 3.1.3.27 | CDA71191.1 | -
rxn12637_c0: aminopeptidase | gly-asp-L + H2O <=> Glycine + L-Aspartate | cytosol | 3.4.13.18 | CDA70743.1 or CDA71231.1 | -
rxn12846_c0: Gly-Phe aminopeptidase | Gly-Phe + H2O <=> L-Phenylalanine + Glycine | cytosol | 3.4.11.2 | CDA70743.1 or CDA71231.1 | -
rxn12641_c0: aminopeptidase | L-alanylglycine + H2O <=> L-Alanine + Glycine | cytosol | 3.4.13.18 | CDA70743.1 or CDA71231.1 | -
rxn12847_c0: Gly-Try aminopeptidase | Gly-Tyr + H2O <=> L-Tyrosine + Glycine | cytosol | 3.4.11.2 | CDA70743.1 or CDA71231.1 | -
rxn12646_c0: aminopeptidase | Gly-Gln + H2O <=> Glycine + L-Glutamine | cytosol | 3.4.13.18 | CDA70743.1 or CDA71231.1 | -
rxn12844_c0: Gly-Cys aminopeptidase | Gly-Cys + H2O <=> Glycine + L-Cysteine | cytosol | 3.4.11.2 | CDA70743.1 or CDA71231.1 | -
rxn12634_c0: methionyl aminopeptidase | gly-glu-L + H2O <=> L-Glutamate + Glycine | cytosol | - | CDA70743.1 or CDA71231.1 | -
rxn01210_c0: 10-Formyltetrahydrofolate:L-glutamate ligase (ADP-forming) | 10-Formyltetrahydrofolate + ATP + L-Glutamate => 10-Formyl-THF-L-glutamate + ADP + Phosphate + H+ | cytosol | 6.3.2.12, 6.3.2.17 | CDA72839.1 and CDA72839.1 | -
rxn12640_c0: methionyl aminopeptidase | ala-L-glu-L + H2O <=> L-Glutamate + L-Alanine | cytosol | - | CDA70743.1 or CDA71231.1 | -
rxn12644_c0: methionyl aminopeptidase | ala-L-Thr-L + H2O <=> L-Threonine + L-Alanine | cytosol | - | CDA70743.1 or CDA71231.1 | -
rxn12639_c0: aminopeptidase | Ala-Gln + H2O <=> L-Alanine + L-Glutamine | cytosol | 3.4.13.18 | CDA70743.1 or CDA71231.1 | -
rxn12633_c0: aminopeptidase | ala-L-asp-L + H2O <=> L-Alanine + L-Aspartate | cytosol | 3.4.13.18 | CDA70743.1 or CDA71231.1 | -
rxn12642_c0: aminopeptidase | Ala-His + H2O <=> L-Alanine + L-Histidine | cytosol | 3.4.13.18 | CDA70743.1 or CDA71231.1 | -
rxn12636_c0: methionyl aminopeptidase | met-L-ala-L + H2O + H+ <=> L-Alanine + L-Methionine | cytosol | - | CDA70743.1 or CDA71231.1 | -
rxn11251_c0: UDP-N-acetylmuramate-alanine ligase | ATP + L-Alanine + UDP-MurNAc => H2O + ADP + Phosphate + UDP-N-acetylmuramoyl-L-alanine | cytosol | - | - | -
rxn07439_c0: L-methionine:thioredoxin-disulfide S-oxidoreductase [L-methionine (R)-S-oxide-forming] | H2O + L-Methionine + trdox <=> L-Methionine (R)-S-oxide + trdrd | cytosol | 1.8.4.14 | CDA70053.1 | -
rxn05733_c0: O3-acetyl-L-serine:thiosulfate 2-amino-2-carboxyethyltransferase (reducing, L-cysteine-forming) | H2S2O3 + O-Acetyl-L-serine + trdrd => Acetate + Sulfite + H+ + L-Cysteine + trdox | cytosol | 2.5.1.47, 2.5.1.49 | CDA72750.1 | -
rxn09296_c0: hydrogen peroxide reductase (thioredoxin) | H2O2 + trdrd => 2 H2O + trdox | cytosol | 1.11.1.- | CDA70795.1 | -
rxn12635_c0: aminopeptidase | Gly-Met + H2O <=> Glycine + L-Methionine | cytosol | 3.4.13.18 | CDA70743.1 or CDA71231.1 | -
rxn12845_c0: Gly-Leu aminopeptidase | Gly-Leu + H2O <=> Glycine + L-Leucine | cytosol | 3.4.11.2 | CDA70743.1 or CDA71231.1 | -
rxn12645_c0: methionyl aminopeptidase | gly-asn-L + H2O <=> Glycine + L-Asparagine | cytosol | - | CDA70743.1 or CDA71231.1 | -
rxn09240_c0: Sulfate adenyltransferase | GTP + Sulfate + H2O + ATP => GDP + APS + Phosphate + PPi + H+ | cytosol | - | CDA70661.1 and CDA70662.1 | -
rxn02898_c0: O-Succinylbenzoyl-CoA 1,4-dihydroxy-2-naphthoate-lyase | Succinylbenzoyl-CoA => CoA + 1-4-Dihydroxy-2-naphthoate | cytosol | 4.1.3.36 | CDA71307.1 | -
rxn08084_c0: 1-tetradecanoyl-sn-glycerol 3-phosphate O-acyltransferase (n-C14:0) | 1-tetradecanoyl-sn-glycerol 3-phosphate + H+ + Myristoyl-ACP => 1,2-ditetradecanoyl-sn-glycerol 3-phosphate + ACP | cytosol | 2.3.1.51 | CDA70776.1 | -
rxn08307_c0: CDP-diacylglycerol synthetase (n-C14:0) | CTP + 1,2-ditetradecanoyl-sn-glycerol 3-phosphate => PPi + H+ + CDP-1,2-ditetradecanoylglycerol | cytosol | 2.7.7.41 | CDA73837.1 | -
rxn09206_c0: Phosphatidylserine syntase (n-C14:0) | CDP-1,2-ditetradecanoylglycerol + L-Serine => phosphatidylserine ditetradecanoyl + CMP + 2 H+ | cytosol | 2.7.8.8 | CDA69950.1 | -
rxn09198_c0: Phosphatidylserine decarboxylase (n-C14:0) | 2 H+ + phosphatidylserine ditetradecanoyl => phosphatidylethanolamine ditetradecanoyl + CO2 | cytosol | 4.1.1.65 | CDA69949.1 | -
rxn00816_c0: Lactose galactohydrolase | LACT + H2O <=> Galactose + D-Glucose | cytosol | 3.2.1.108, 3.2.1.23 | CDA73827.1 or CDA70214.1 or CDA71496.1 or CDA70331.1 or CDA71244.1 or CDA71688.1 or CDA71158.1 or CDA71131.1 or CDA73478.1 | -
rxn08934_c0: Maltodextrin glucosidase (maltopentaose) | Maltopentaose + H2O <=> Maltotetraose + D-Glucose | cytosol | - | CDA71112.1 or CDA73205.1 | -
rxn08935_c0: Maltodextrin glucosidase (maltohexaose) | H2O + Maltohexaose <=> D-Glucose + Maltopentaose | cytosol | - | CDA71112.1 or CDA73205.1 | -
rxn00223_c0: D-glucose aldose-ketose-isomerase | D-Glucose <=> D-Fructose | cytosol | 5.3.1.5 | CDA71534.1 | -
rxn00547_c0: ATP:D-fructose 6-phosphotransferase | D-Fructose + ATP => ADP + H+ + D-fructose-6-phosphate | cytosol | 2.7.1.1, 2.7.1.4 | CDA71061.1 | -
rxn00559_c0: D-mannose-6-phosphate aldose-ketose-isomerase | D-mannose-6-phosphate <=> D-fructose-6-phosphate | cytosol | 5.3.1.8 | CDA70554.1 | -
rxn00558_c0: D-glucose-6-phosphate aldose-ketose-isomerase | D-glucose-6-phosphate <=> D-fructose-6-phosphate | cytosol | 5.3.1.9 | CDA70929.1 | -
rxn08129_c0: Amylomaltase (maltohexaose) | Maltose + Maltohexaose <=> Maltoheptaose + D-Glucose | cytosol | 2.4.1.25 | CDA72892.1 | -
rxn08941_c0: Maltodextrin phosphorylase (maltopentaose) | Phosphate + Maltopentaose <=> Glucose-1-phosphate + Maltotetraose | cytosol | - | CDA71171.1 | -
rxn05740_c0: 1,4-alpha-glucan-branching enzyme | Glycogen + Phosphate <=> glycogen(n-1) + Glucose-1-phosphate | cytosol | - | CDA71171.1 | -
rxn08942_c0: Maltodextrin phosphorylase (maltohexaose) | Phosphate + Maltohexaose <=> Glucose-1-phosphate + Maltopentaose | cytosol | - | CDA71171.1 | -
rxn08296_c0: diacylglycerol kinase (n-C14:1) | 1,2-Diacyl-sn-glycerol ditetradec-7-enoyl + ATP => 1,2-ditetradec-7-enoyl-sn-glycerol 3-phosphate + ADP | cytosol | 2.7.1.107 | CDA72458.1 | -
rxn08308_c0: CDP-diacylglycerol synthetase (n-C14:1) | CTP + 1,2-ditetradec-7-enoyl-sn-glycerol 3-phosphate => CDP-1,2-ditetradec-7-enoylglycerol + PPi + H+ | cytosol | 2.7.7.41 | CDA73837.1 | -
rxn09207_c0: Phosphatidylserine syntase (n-C14:1) | L-Serine + CDP-1,2-ditetradec-7-enoylglycerol => CMP + 2 H+ + phosphatidylserine ditetradec-7-enoyl | cytosol | 2.7.8.8 | CDA69950.1 | -
rxn09199_c0: Phosphatidylserine decarboxylase (n-C14:1) | phosphatidylserine ditetradec-7-enoyl + 2 H+ => phosphatidylethanolamine ditetradec-7-enoyl + CO2 | cytosol | 4.1.1.65 | CDA69949.1 | -
rxn10254_c0: anteisoheptadecanoyl-Diacylglycerol kinase | 1,2-Dianteisoheptadecanoyl-sn-glycerol + ATP <=> 1,2-dianteisoheptadecanoyl-sn-glycerol 3-phosphate + ADP | cytosol | 2.7.1.107 | CDA72458.1 | -
rxn10221_c0: anteisoheptadecanoyl-phosphatidate cytidylyltransferase | CTP + 1,2-dianteisoheptadecanoyl-sn-glycerol 3-phosphate => PPi + H+ + CDP-1,2-dianteisoheptadecanoylglycerol | cytosol | 2.7.7.41 | CDA73837.1 | -
rxn10227_c0: anteisoheptadecanoyl-CDPdiacylglycerol-serine O-phosphatidyltransferase | CDP-1,2-dianteisoheptadecanoylglycerol + L-Serine => Dianteisoheptadecanoylphosphatidylserine + CMP + 2 H+ | cytosol | 2.7.8.8 | CDA69950.1 | -
rxn10233_c0: anteisoheptadecanoyl-phosphatidylserine decarboxylase | 2 H+ + Dianteisoheptadecanoylphosphatidylserine => Dianteisoheptadecanoylphosphatidylethanolamine + CO2 | cytosol | 4.1.1.65 | CDA69949.1 | -
rxn05434_c0: 6-methyl-trans-oct-2-enoyl-ACP:NAD+ oxidoreductase (A-specific) | 6-methyl-trans-oct-2-enoyl-ACP + NADH + H+ => 6-methyl-octanoyl-ACP + NAD | cytosol | 1.3.1.0 | CDA73881.1 | -
rxn05386_c0: 5-methyl-3-hydroxy-hexanoyl-ACP hydro-lyase | 5-methyl-3-hydroxy-hexanoyl-ACP <=> 5-methyl-trans-hex-2-enoyl-ACP + H2O | cytosol | 4.2.1.0 | CDA72390.1 | -
rxn05439_c0: 5-methyl-trans-hex-2-enoyl-ACP:NAD+ oxidoreductase (A-specific) | NADH + H+ + 5-methyl-trans-hex-2-enoyl-ACP => 5-methyl-hexanoyl-ACP + NAD | cytosol | 1.3.1.0 | CDA73881.1 | -
rxn08669_c0: Glycerophosphodiester phosphodiesterase (Glycerophosphoglycerol) | Glycerophosphoglycerol + H2O => Glycerol-3-phosphate + Glycerol + H+ | cytosol | 3.1.4.46 | CDA70119.1 | -
rxn08668_c0: Glycerophosphodiester phosphodiesterase (Glycerophosphoserine) | Glycerophosphoserine + H2O <=> L-Serine + H+ + Glycerol-3-phosphate | cytosol | 3.1.4.46 | CDA70119.1 | -
rxn10231_c0: isohexadecanoyl-CDPdiacylglycerol-serine O-phosphatidyltransferase | CDP-1,2-diisohexadecanoylglycerol + L-Serine => Diisohexadecanoylphosphatidylserine + CMP + 2 H+ | cytosol | 2.7.8.8 | CDA69950.1 | -
rxn10237_c0: isohexadecanoyl-phosphatidylserine decarboxylase | 2 H+ + Diisohexadecanoylphosphatidylserine => Diisohexadecanoylphosphatidylethanolamine + CO2 | cytosol | 4.1.1.65 | CDA69949.1 | -
rxn10228_c0: isotetradecanoyl-CDPdiacylglycerol-serine O-phosphatidyltransferase | CDP-1,2-diisotetradecanoylglycerol + L-Serine => Diisotetradecanoylphosphatidylserine + CMP + 2 H+ | cytosol | 2.7.8.8 | CDA69950.1 | -
rxn10234_c0: isotetradecanoyl-phosphatidylserine decarboxylase | 2 H+ + Diisotetradecanoylphosphatidylserine => Diisotetradecanoylphosphatidylethanolamine + CO2 | cytosol | 4.1.1.65 | CDA69949.1 | -
rxn09209_c0: Phosphatidylserine syntase (n-C16:1) | CDP-1,2-dihexadec-9-enoylglycerol + L-Serine => phosphatidylserine dihexadec-9-enoyl + CMP + 2 H+ | cytosol | 2.7.8.8 | CDA69950.1 | -
rxn09201_c0: Phosphatidylserine decarboxylase (n-C16:1) | 2 H+ + phosphatidylserine dihexadec-9-enoyl => phosphatidylethanolamine dihexadec-9enoyl + CO2 | cytosol | 4.1.1.65 | CDA69949.1 | -
rxn10230_c0: anteisopentadecanoyl-CDPdiacylglycerol-serine O-phosphatidyltransferase | CDP-1,2-dianteisopentadecanoylglycerol + L-Serine => Dianteisopentadecanoylphosphatidylserine + CMP + 2 H+ | cytosol | 2.7.8.8 | CDA69950.1 | -
rxn10236_c0: anteisopentadecanoyl-phosphatidylserine decarboxylase | 2 H+ + Dianteisopentadecanoylphosphatidylserine => Dianteisopentadecanoylphosphatidylethanolamine + CO2 | cytosol | 4.1.1.65 | CDA69949.1 | -
rxn09210_c0: Phosphatidylserine syntase (n-C18:0) | L-Serine + CDP-1,2-dioctadecanoylglycerol => CMP + 2 H+ + phosphatidylserine dioctadecanoyl | cytosol | 2.7.8.8 | CDA69950.1 | -
rxn09202_c0: Phosphatidylserine decarboxylase (n-C18:0) | phosphatidylserine dioctadecanoyl + 2 H+ => phosphatidylethanolamine dioctadecanoyl + CO2 | cytosol | 4.1.1.65 | CDA69949.1 | -
rxn09205_c0: Phosphatidylserine syntase (n-C12:0) | L-Serine + CDP-1,2-didodecanoylglycerol => CMP + 2 H+ + phosphatidylserine didodecanoyl | cytosol | 2.7.8.8 | CDA69950.1 | -
rxn09197_c0: Phosphatidylserine decarboxylase (n-C12:0) | phosphatidylserine didodecanoyl + 2 H+ => phosphatidylethanolamine didodecanoyl + CO2 | cytosol | 4.1.1.65 | CDA69949.1 | -
rxn10229_c0: isopentadecanoyl-CDPdiacylglycerol-serine O-phosphatidyltransferase | CDP-1,2-diisopentadecanoylglycerol + L-Serine => CMP + 2 H+ + Diisopentadecanoylphosphatidylserine | cytosol | 2.7.8.8 | CDA69950.1 | -
rxn10235_c0: isopentadecanoyl-phosphatidylserine decarboxylase | Diisopentadecanoylphosphatidylserine + 2 H+ => Diisopentadecanoylphosphatidylethanolamine + CO2 | cytosol | 4.1.1.65 | CDA69949.1 | -
rxn10226_c0: isoheptadecanoyl-CDPdiacylglycerol-serine O-phosphatidyltransferase | CDP-1,2-diisoheptadecanoylglycerol + L-Serine => Diisoheptadecanoylphosphatidylserine + CMP + 2 H+ | cytosol | 2.7.8.8 | CDA69950.1 | -
rxn10232_c0: isoheptadecanoyl-phosphatidylserine decarboxylase | 2 H+ + Diisoheptadecanoylphosphatidylserine => Diisoheptadecanoylphosphatidylethanolamine + CO2 | cytosol | 4.1.1.65 | CDA69949.1 | -
rxn09211_c0: Phosphatidylserine syntase (n-C18:1) | L-Serine + CDP-1,2-dioctadec-11-enoylglycerol => phosphatidylserine dioctadec-11-enoyl + CMP + 2 H+ | cytosol | 2.7.8.8 | CDA69950.1 | -
rxn09203_c0: Phosphatidylserine decarboxylase (n-C18:1) | 2 H+ + phosphatidylserine dioctadec-11-enoyl => phosphatidylethanolamine dioctadec-11-enoyl + CO2 | cytosol | 4.1.1.65 | CDA69949.1 | -
rxn09208_c0: Phosphatidylserine syntase (n-C16:0) | L-Serine + CDP-1,2-dihexadecanoylglycerol => CMP + 2 H+ + phosphatidylserine dihexadecanoyl | cytosol | 2.7.8.8 | CDA69950.1 | -
rxn09200_c0: Phosphatidylserine decarboxylase (n-C16:0) | phosphatidylserine dihexadecanoyl + 2 H+ => phosphatidylethanolamine dihexadecanoyl + CO2 | cytosol | 4.1.1.65 | CDA69949.1 | -
rxn08549_c0: glycerol-3-phosphate acyltransferase (C16:0) | Palmitoyl-ACP + 2 H+ + Glycerol-3-phosphate => 1-hexadecanoyl-sn-glycerol 3-phosphate + ACP | cytosol | 2.3.1.15 | CDA73074.1 | -
rxn09113_c0: Phosphatidylglycerol synthase (n-C18:0) | Glycerol-3-phosphate + CDP-1,2-dioctadecanoylglycerol => CMP + Phosphatidylglycerophosphate dioctadecanoyl | cytosol | 2.7.8.5 | - | -
rxn09106_c0: phosphatidylglycerol phosphate phosphatase (n-C18:0) | Phosphatidylglycerophosphate dioctadecanoyl + H2O => Phosphatidylglycerol dioctadecanoyl + Phosphate + H+ | cytosol | 3.1.3.27 | CDA71191.1 | -
rxn10336_c0: stearoyl-cardiolipin synthase | 2 Phosphatidylglycerol dioctadecanoyl => Glycerol + Stearoylcardiolipin (B. subtilis) | cytosol | - | - | -
rxn08971_c0: NADH dehydrogenase (menaquinone-8 & 0 protons) | Menaquinone 8 + NADH + H+ => Menaquinol 8 + NAD | cytosol | 1.6.5.3 | CDA71385.1 | -
rxn05390_c0: 7-methyl-3-hydroxy-octanoyl-ACP hydro-lyase | 7-methyl-3-hydroxy-octanoyl-ACP <=> H2O + 7-methyl-trans-oct-2-enoyl-ACP | cytosol | 4.2.1.0 | CDA72390.1 | -
rxn05440_c0: 7-methyl-trans-oct-2-enoyl-ACP:NAD+ oxidoreductase (A-specific) | NADH + 7-methyl-trans-oct-2-enoyl-ACP + H+ => NAD + 7-methyl-octanoyl-ACP | cytosol | 1.3.1.0 | CDA73881.1 | -
rxn05437_c0: 12-methyl-trans-tetra-dec-2-enoyl-ACP:NAD+ oxidoreductase (A-specific) | 12-methyl-trans-tetra-dec-2-enoyl-ACP + NADH + H+ => 12-methyl-tetra-decanoyl-ACP + NAD | cytosol | 1.3.1.0 | CDA73881.1 | -
rxn09265_c0: Spermidine acetyltransferase (N8) | Acetyl-CoA + Spermidine => N8-Acetylspermidine + CoA + H+ | cytosol | 2.3.1.57 | CDA72443.1 | -
rxn03264_c0: ATP:L-selenomethione S-adenosyltransferase | Selenomethionine + H2O + ATP => Se-Adenosylselenomethionine + Phosphate + PPi + H+ | cytosol | 2.5.1.6 | CDA71017.1 | -
rxn10060_c0: NAD kinase (dTTP) | TTP + NAD => dTDP + NADP + H+ | cytosol | 2.7.1.23 | CDA70628.1 | -
rxn09225_c0: rhamnosyltransferase I (LPS core biosynthesis) | dTDP-rhamnose + kdo-phospho-heptosyl-phospho-heptosyl-heptosyl-kdo2-lipidA + 4 H+ <=> inner core oligosaccharide lipid A + dTDP | cytosol | - | CDA70360.1 | -
rxn08618_c0: glucosyltransferase I (LPS core synthesis) | UDP-glucose + inner core oligosaccharide lipid A => UDP + 4 H+ + glucosyl-inner core oligosaccharide lipid A | cytosol | - | - | -
rxn08583_c0: galactosyltransferase I (LPS core synthesis) | glucosyl-inner core oligosaccharide lipid A + UDP-glucose => galactosyl-glucosyl-inner core oligosaccharide lipid A + UDP | cytosol | - | - | -
rxn08619_c0: glucosyltransferase II (LPS core synthesis) | UDP-glucose + galactosyl-glucosyl-inner core oligosaccharide lipid A => UDP + glucosyl-galactosyl-glucosyl-inner core oligosaccharide lipid A | cytosol | - | - | -
rxn08620_c0: glucosyltransferase III (LPS core synthesis) | glucosyl-galactosyl-glucosyl-inner core oligosaccharide lipid A + UDP-glucose => UDP + glucosyl-glucosyl-galactosyl-glucosyl-inner core oligosaccharide lipid A | cytosol | - | - | -
rxn08713_c0: heptosyltransferase IV (LPS core synthesis) | glucosyl-glucosyl-galactosyl-glucosyl-inner core oligosaccharide lipid A + ADP-L-glycero-D-manno-heptose => ADP + core oligosaccharide lipid A | cytosol | - | - | -
rxn12638_c0: methionyl aminopeptidase | gly-pro-L + H2O => L-Proline + Glycine | cytosol | - | CDA70743.1 or CDA71231.1 | -
rxn09105_c0: phosphatidylglycerol phosphate phosphatase (n-C16:1) | Phosphatidylglycerophosphate dihexadec-9-enoyl + H2O => Phosphatidylglycerol dihexadec-9-enoyl + Phosphate + H+ | cytosol | 3.1.3.27 | CDA71191.1 | -
rxn05248_c0: FACOAL150(anteiso) | fa4 + ATP + CoA => fa4coa + PPi + AMP | cytosol | 6.2.1.3 | CDA72831.1 or CDA70068.1 or CDA73312.1 or CDA72910.1 | -
rxn05938_c0: pyruvate ferredoxin oxidoreductase | Reducedferredoxin + CO2 + Acetyl-CoA + H+ <=> Oxidizedferredoxin + CoA + Pyruvate | cytosol | 1.2.7.1 | CDA70485.1 | -
rxn00460_c0: UTP:pyruvate 2-O-phosphotransferase | UTP + Pyruvate => UDP + Phosphoenolpyruvate + H+ | cytosol | 2.7.1.40 | CDA70127.1 | -
rxn00411_c0: CTP:pyruvate 2-O-phosphotransferase | Pyruvate + CTP => Phosphoenolpyruvate + H+ + CDP | cytosol | 2.7.1.40 | CDA70127.1 | -
rxn02185_c0: 2-Acetolactate pyruvate-lyase (carboxylating) | Pyruvate + 2-Hydroxyethyl-ThPP => ALCTT + TPP | cytosol | 2.2.1.6 | - | -
rxn03194_c0: (S)-2-Aceto-2-hydroxybutanoate pyruvate-lyase (carboxylating) | 2-Oxobutyrate + 2-Hydroxyethyl-ThPP <=> TPP + 2-Aceto-2-hydroxybutanoate | cytosol | 2.2.1.6 | CDA71217.1 and CDA71218.1 | -
rxn11274_c0: pyruvate carboxylase | H2O + ATP + CO2 + Pyruvate => ADP + Phosphate + Oxaloacetate + 2 H+ | cytosol | - | - | -
rxn10256_c0: isopentadecanoyl-Diacylglycerol kinase | 1,2-Diisopentadecanoyl-sn-glycerol + ATP <=> 1,2-diisopentadecanoyl-sn-glycerol 3-phosphate + ADP | cytosol | 2.7.1.107 | CDA72458.1 | -
rxn10223_c0: isopentadecanoyl-phosphatidate cytidylyltransferase | CTP + 1,2-diisopentadecanoyl-sn-glycerol 3-phosphate => PPi + H+ + CDP-1,2-diisopentadecanoylglycerol | cytosol | 2.7.7.41 | CDA73837.1 | -
rxn05435_c0: 8-methyl-trans-dec-2-enoyl-ACP:NAD+ oxidoreductase (A-specific) | 8-methyl-trans-dec-2-enoyl-ACP + NADH + H+ => 8-methyl-decanoyl-ACP + NAD | cytosol | 1.3.1.0 | CDA73881.1 | -
rxn08300_c0: diacylglycerol kinase (n-C18:1) | 1,2-Diacyl-sn-glycerol dioctadec-11-enoyl + ATP <=> 1,2-dioctadec-11-enoyl-sn-glycerol 3-phosphate + ADP | cytosol | 2.7.1.107 | CDA72458.1 | -
rxn08312_c0: CDP-diacylglycerol synthetase (n-C18:1) | CTP + 1,2-dioctadec-11-enoyl-sn-glycerol 3-phosphate => CDP-1,2-dioctadec-11-enoylglycerol + PPi + H+ | cytosol | 2.7.7.41 | CDA73837.1 | -